L_helveticus_CNRZ32 (BioSystemsUM/lab_models): Cell Envelope Biosynthesis
Organism: an organism or community that the file does not name
14 reactions and 13 genes.
The model file names no subsystems; reactions are grouped by the subsystem or pathway that their identifiers have in BiGG, VMH, KEGG or MetaCyc, so a group may be only a fragment of its pathway.

1. Phosphoglucosamine mutase (PGAMT), EC 5.4.2.10
   D-Glucosamine 1-phosphate <-> D-Glucosamine 6-phosphate  (cytoplasm)
   Genes: LHE_RS15615

2. Glutamine-fructose-6-phosphate transaminase (GF6PTA), EC 2.6.1.16
   Beta-D-Fructose 6-phosphate + L-Glutamine -> D-Glucosamine 6-phosphate + L-Glutamate  (cytoplasm)
   Genes: glmS [LHE_RS14230]

3. Glutamate racemase (GLUR), EC 5.1.1.3
   L-Glutamate <-> D-Glutamate  (cytoplasm)
   Genes: LHE_RS21185

4. UTP-glucose-1-phosphate uridylyltransferase (irreversible) (GALUi), EC 2.7.7.64, 2.7.7.9
   D-Glucose 1-phosphate + H+ + UTP <-> Diphosphate + UDPglucose  (cytoplasm)
   Genes: galU [LHE_RS14785] or galU [LHE_RS13900]

5. Glucose 1 phosphate thymidylyltransferase (G1PTMT)
   DTTP + D-Glucose 1-phosphate + H+ <-> DTDPglucose + Diphosphate  (cytoplasm)
   Genes: rfbA [LHE_RS13840]

6. DTDPglucose 4 6 dehydratase (TDPGDH_1)
   DTDPglucose -> dTDP-4-oxo-6-deoxy-D-glucose + H2O  (cytoplasm)
   Genes: rfbB [LHE_RS13835]

7. Glucosamine-1-phosphate N-acetyltransferase (G1PACT), EC 2.3.1.157, 2.3.1.4
   Acetyl-CoA + D-Glucosamine 1-phosphate -> N-Acetyl-D-glucosamine 1-phosphate + Coenzyme A + H+  (cytoplasm)
   Genes: glmU [LHE_RS22335]

8. UDP-N-acetylglucosamine diphosphorylase (UAGDP), EC 2.7.7.23
   N-Acetyl-D-glucosamine 1-phosphate + H+ + UTP -> Diphosphate + UDP-N-acetyl-D-glucosamine  (cytoplasm)
   Genes: glmU [LHE_RS22335]

9. UDP-N-acetylglucosamine 2-epimerase (UAG2E), EC 5.1.3.14
   UDP-N-acetyl-D-glucosamine <-> UDP-N-acetyl-D-mannosamine  (cytoplasm)
   Genes: LHE_RS14740

10. UDP-N-acetylglucosamine 1-carboxyvinyltransferase (UAGCVT), EC 2.5.1.7
   Phosphoenolpyruvate + UDP-N-acetyl-D-glucosamine -> Phosphate + UDP-N-acetyl-3-O-(1-carboxyvinyl)-D-glucosamine  (cytoplasm)
   Genes: LHE_RS22270

11. UDP-N-acetylenolpyruvoylglucosamine reductase (UAPGR), EC 1.3.1.98
   H+ + Nicotinamide adenine dinucleotide phosphate - reduced + UDP-N-acetyl-3-O-(1-carboxyvinyl)-D-glucosamine -> Nicotinamide adenine dinucleotide phosphate + UDP-N-acetylmuramate  (cytoplasm)
   Genes: murB [LHE_RS15580]

12. UDP-N-acetylmuramoyl-L-alanine synthetase (UAMAS), EC 6.3.2.8
   L-Alanine + ATP + UDP-N-acetylmuramate -> ADP + H+ + Phosphate + UDP-N-acetylmuramoyl-L-alanine  (cytoplasm)
   Genes: LHE_RS20405

13. D-alanine-D-alanine ligase (reversible) (ALAALAr), EC 6.3.2.4
   2 D-Alanine + ATP -> ADP + D-Alanyl-D-alanine + H+ + Phosphate  (cytoplasm)
   Genes: LHE_RS12200

14. DTDP-4-dehydrorhamnose reductase (TDPDRR), EC 1.1.1.133
   dTDP-4-dehydro-beta-L-rhamnose + H+ + Nicotinamide adenine dinucleotide phosphate - reduced -> dTDP-L-rhamnose + Nicotinamide adenine dinucleotide phosphate  (cytoplasm)
   Genes: rfbD [LHE_RS13850]